Glyoxylate Metabolism in an organism or community that the file does not name
Subsystem of SRR9205996.asm1 (Gibbons-Lab/2021_microbiome_course_data), a genome-scale metabolic model of an organism or community that the file does not name. It holds 4 reactions and 3 genes.
The model file names no subsystems; reactions are grouped by the subsystem or pathway that their identifiers have in BiGG, VMH, KEGG or MetaCyc, so a group may be only a fragment of its pathway.

1. 4HGLSD, EC 1.2.1.88
   L 4 Hydroxyglutamate semialdehyde + H2O + NAD+ <-> L erythro 4 Hydroxyglutamate + 2 H+ + NADH  (cytosol)
   Genes: k141_19_87

2. Dehydroglycine Hydratase (DHGLYH)
   Dehydroglycine + H2O + H+ -> Glyoxylate + Ammonium  (cytosol)
   Genes: none (spontaneous)

3. Glycolate dehydrogenase (NAD) (GLYCLTDx), EC 1.1.1.26, 1.1.1.29, 1.1.1.79
   Glyoxylate + H+ + NADH -> Glycolate + NAD+  (cytosol)
   Genes: k141_10_201 or k141_21_117

4. Glycolate dehydrogenase (NADP) (GLYCLTDy), EC 1.1.1.79
   Glyoxylate + H+ + NADPH -> Glycolate + NADP+  (cytosol)
   Genes: k141_10_201